2025-01-21-gap-filled-all-sequential (C-CoMP-STC/GEM-mit1002): Fatty Acid Degradation
Organism: an organism or community that the file does not name
12 reactions and 9 genes.
The model file names no subsystems; reactions are grouped by the subsystem or pathway that their identifiers have in BiGG, VMH, KEGG or MetaCyc, so a group may be only a fragment of its pathway.

1. Octanoyl-CoA:oxygen 2-oxidoreductase, EC 1.3.99.13, 1.3.99.-, 1.3.3.6, 1.3.99.3
   FAD + H+ + Octanoyl-CoA <-> FADH2 + (2E)-Octenoyl-CoA  (cytosol)
   Genes: (2784_gene and 2818_gene and 1683_gene) or 2137_gene

2. (S)-3-Hydroxybutanoyl-CoA:NAD+ oxidoreductase, EC 1.1.1.211, 1.1.1.35
   NAD + (S)-3-Hydroxybutyryl-CoA <-> NADH + H+ + Acetoacetyl-CoA  (cytosol)
   Genes: (1248_gene and 1681_gene) or (1248_gene and 1681_gene)

3. Acetyl-CoA:acetyl-CoA C-acetyltransferase, EC 2.3.1.9
   2 Acetyl-CoA <-> CoA + Acetoacetyl-CoA  (cytosol)
   Genes: 1607_gene or (1247_gene and 1682_gene) or 1682_gene

4. Lauroyl-CoA:(acceptor) 2,3-oxidoreductase, EC 1.3.99.13, 1.3.99.-, 1.3.3.6, 1.3.99.3
   FAD + H+ + Lauroyl-CoA <-> FADH2 + (2E)-Dodecenoyl-CoA  (cytosol)
   Genes: 2784_gene and 2818_gene and 1683_gene

5. Decanoyl-CoA:(acceptor) 2,3-oxidoreductase, EC 1.3.99.13, 1.3.99.-, 1.3.3.6, 1.3.99.3
   FAD + H+ + Decanoyl-CoA <-> FADH2 + (2E)-Decenoyl-CoA  (cytosol)
   Genes: (2784_gene and 2818_gene and 1683_gene) or 2137_gene

6. Glutaryl-CoA:(acceptor) 2,3-oxidoreductase (decarboxylating), EC 1.3.99.7
   FAD + H+ + Glutaryl-CoA -> CO2 + Crotonyl-CoA + FADH2  (cytosol)
   Genes: 2784_gene and 2818_gene and 1683_gene

7. Butanoyl-CoA:oxygen 2-oxidoreductase, EC 1.3.3.6, 1.3.99.-, 1.3.8.1, 1.3.99.2, 1.3.99.3
   Crotonyl-CoA + FADH2 -> FAD + H+ + Butyryl-CoA  (cytosol)
   Genes: 2784_gene and 2818_gene and 1683_gene

8. Tetradecanoyl-CoA:(acceptor) 2,3-oxidoreductase, EC 1.3.99.13, 1.3.99.-, 1.3.3.6, 1.3.99.3
   FAD + H+ + Myristoyl-CoA <-> FADH2 + (2E)-Tetradecenoyl-CoA  (cytosol)
   Genes: (2784_gene and 2818_gene and 1683_gene) or 2137_gene

9. (S)-3-Hydroxybutanoyl-CoA 3-epimerase, EC 5.1.2.3
   (S)-3-Hydroxybutyryl-CoA <-> (R)-3-Hydroxybutanoyl-CoA  (cytosol)
   Genes: 1248_gene and 1681_gene

10. Palmitoyl-CoA:oxygen 2-oxidoreductase, EC 1.3.3.6, 1.3.8.9, 1.3.99.-, 1.3.99.13, 1.3.99.3
   FAD + H+ + Palmitoyl-CoA <-> FADH2 + (2E)-Hexadecenoyl-CoA  (cytosol)
   Genes: (2784_gene and 2818_gene and 1683_gene) or 2137_gene

11. Hexanoyl-CoA:(acceptor) 2,3-oxidoreductase, EC 1.3.3.6, 1.3.99.-, 1.3.8.1, 1.3.99.13, 1.3.99.3
   FAD + H+ + Hexanoyl-CoA <-> FADH2 + (2E)-Hexenoyl-CoA  (cytosol)
   Genes: (2784_gene and 2818_gene and 1683_gene) or 2137_gene

12. (S)-3-Hydroxybutanoyl-CoA hydro-lyase, EC 4.2.1.17, 4.2.1.55, 4.2.1.-
   (S)-3-Hydroxybutyryl-CoA -> H2O + Crotonyl-CoA  (cytosol)
   Genes: 1248_gene and 1681_gene